Cardiolipin Biosynthesis CL(i-12:0/17:0/i-19:0/i-20:0) (SMP0224798)

Organism: Homo sapiens
Category: Metabolite Pathway / Metabolic

Summary
Cardiolipin (CL) is an important component of the inner mitochondrial membrane where it constitutes about 20% of the total lipid composition. It is essential for the optimal function of numerous enzymes that are involved in mitochondrial energy metabolism (Wikipedia). Cardiolipin biosynthesis occurs mainly in the mitochondria, but there also exists an alternative synthesis route for CDP-diacylglycerol that takes place in the endoplasmic reticulum. This second route may supplement this pathway. All membrane-localized enzymes are coloured dark green in the image. First, dihydroxyacetone phosphate (or glycerone phosphate) from glycolysis is used by the cytosolic enzyme glycerol-3-phosphate dehydrogenase [NAD(+)] to synthesize sn-glycerol 3-phosphate. Second, the mitochondrial outer membrane enzyme glycerol-3-phosphate acyltransferase esterifies an acyl-group to the sn-1 position of sn-glycerol 3-phosphate to form 1-acyl-sn-glycerol 3-phosphate (lysophosphatidic acid or LPA). Third, the enzyme 1-acyl-sn-glycerol-3-phosphate acyltransferase converts LPA into phosphatidic acid (PA or 1,2-diacyl-sn-glycerol 3-phosphate) by esterifying an acyl-group to the sn-2 position of the glycerol backbone. PA is then transferred to the inner mitochondrial membrane to continue cardiolipin synthesis. Fourth, magnesium-dependent phosphatidate cytidylyltransferase catalyzes the conversion of PA into CDP-diacylglycerol. Fifth, CDP-diacylglycerol--glycerol-3-phosphate 3-phosphatidyltransferase synthesizes phosphatidylglycerophosphate (PGP). Sixth, phosphatidylglycerophosphatase and protein-tyrosine phosphatase dephosphorylates PGP to form phosphatidylglycerol (PG). Last, cardiolipin synthase catalyzes the synthesis of cardiolipin by transferring a phosphatidyl group from a second CDP-diacylglycerol to PG. It requires a divalent metal cation cofactor.

Proteins
Glycerol-3-phosphate dehydrogenase [NAD(+)], cytoplasmic (GPD1, P21695); 1-Acyl-sn-glycerol-3-phosphate acyltransferase epsilon (AGPAT5, Q9NUQ2); Phosphatidate cytidylyltransferase 2 (CDS2, O95674); CDP-diacylglycerol--glycerol-3-phosphate 3-phosphatidyltransferase, mitochondrial (PGS1, Q32NB8); Phosphatidylglycerophosphatase and protein-tyrosine phosphatase 1 (PTPMT1, Q8WUK0); Cardiolipin synthase (CRLS1, Q9UJA2); Glycerol-3-phosphate acyltransferase

Genes in the diagram
GPAM

Metabolites
CDP-DG(i-19:0/i-20:0); Coenzyme A; Cytidine monophosphate; Cytidine triphosphate; Dihydroxyacetone phosphate; Glycerol 3-phosphate; Heptadecanoyl-CoA; Hydrogen Ion; Isododecanoyl-CoA; LysoPA(i-12:0/0:0); NAD; NADH; PG(16:0/16:0); Phosphate; Pyrophosphate; Water

Reactions among these elements
1. Dihydroxyacetone phosphate + NADH => Glycerol 3-phosphate + NAD; catalyst: Glycerol-3-phosphate dehydrogenase [NAD(+)], cytoplasmic (GPD1)
2. Isododecanoyl-CoA + Glycerol 3-phosphate => Coenzyme A + LysoPA(i-12:0/0:0); catalyst: Glycerol-3-phosphate acyltransferase (GPAM)

References
PMID 16678169, PMID 21173190, PMID 22409430, PMID 18238778, PMID 16460752, PMID 24549054, PMID 7772607, PMID 14702039, PMID 17974005